L-isoleucine biosynthesis III in Ectocarpus
Subsystem of 16bestgem Ectocarpus sp6 SP, a genome-scale metabolic model of Ectocarpus. It holds 4 reactions and 10 genes.

1. 2-aceto-2-hydroxy-butyrate synthase (ACETOOHBUTSYN-RXN)
   H+ + pyruvate + 2-oxobutanoate => (S)-2-aceto-2-hydroxybutanoate + CO2  (cytosol)
   Genes: (Ecto_sp6_S_contig202_6357_1) or (Ecto_sp6_S_contig33_10010_1) or (Ecto_sp6_S_contig39_11177_1)

2. ketol-acid reductoisomerase (2-Acetolactate) (ACETOOHBUTREDUCTOISOM-RXN)
   H+ + (S)-2-aceto-2-hydroxybutanoate + NADPH => (R)-2,3-dihydroxy-3-methylpentanoate + NADP+  (cytosol)
   Genes: (Ecto_sp6_S_contig3_8877_1) or (Ecto_sp6_S_contig85_17657_1)

3. 2,3-Dihydroxy-3-methylvalerate dehydratase (DIHYDROXYMETVALDEHYDRAT-RXN)
   (R)-2,3-dihydroxy-3-methylpentanoate => (3S)-3-methyl-2-oxopentanoate + H2O  (cytosol)
   Genes: Ecto_sp6_S_contig38_10874_1

4. L-Isoleucine:2-oxoglutarate aminotransferase (BRANCHED-CHAINAMINOTRANSFERILEU-RXN)
   L-isoleucine + 2-oxoglutarate <=> L-glutamate + (3S)-3-methyl-2-oxopentanoate  (cytosol)
   Genes: (Ecto_sp6_S_contig20_6206_1 and Ecto_sp6_S_contig20_6203_1) or (Ecto_sp6_S_contig20_6207_1) or (Ecto_sp6_S_contig20_6203_1) or (Ecto_sp6_S_contig2_6024_1) or (Ecto_sp6_S_contig20_6206_1)